AGORA2 Enterococcus faecalis DS5: Cell wall biosynthesis
Organism: Enterococcus faecalis DS5
67 reactions and 49 genes.

1. dTDP-4-amino-4,6-dideoxy-D-glucose ammonia-lyase(dTDP-3-oxo-4,6-dideoxy-D-glucose-forming) (ADDGAL)
   dTDP-4-amino-4,6-dideoxy-D-galactose <=> dTDP-3-oxo-4,6-dideoxy-D-glucose + Ammonium  (cytosol)
   Genes: EFEG_RS08940 or EFEG_RS11930 or WP_002363108.1 or WP_002364548.1

2. R07384 (CDPEAS)
   CMP + 2 H+ + Plasmenylethanolamine <=> 1-Alkenyl-2-acylglycerol + CDP-ethanolamine(1-)  (cytosol)
   Genes: EFEG_RS09810 or WP_002355894.1

3. CDP-glycerol polyglycerophosphate glycerophosphotransferase (CDPGLYCGPT)
   N-Acetyl-beta-D-mannosaminyl-1,4-N-acetyl-D- glucosaminyldiphosphoundecaprenol + 45 CDPglycerol <=> 45 CMP + 45 H+ + Prenol-45n teichoic acid  (cytosol)
   Genes: unknown gene and EFEG_RS07235

4. D-alanine-polyphosphoribitol ligase (ALAPGPL)
   45 D-alanine + 45 ATP + Prenol-45n teichoic acid => 45 AMP + 45 H2O + 45 Diphosphate + Prenol-45n teichoic acid-alanine substituted  (cytosol)
   Genes: EFEG_RS14315 and (WP_002356389.1 or EFEG_RS14305) and EFEG_RS14300 and EFEG_RS14310

5. Teichoic acid D-alanine substituted export (TECAAE)
   Peptidoglycan polymer (n-1 subunits) + Prenol-45n teichoic acid-alanine substituted <=> glycerol teichoic acid (n=45), linked, D-ala substituted + Undecaprenyl phosphate  (cytosol)
   Genes: EFEG_RS07305 and EFEG_RS07310

6. UDP-N-acetylglucosamine:undecaprenylphosphate N-acetylglucosamine -1-phosphate transferase (ACGAMT), EC 2.7.8.33
   UDP-N-acetyl-alpha-D-glucosamine(2-) + Undecaprenyl phosphate => UMP + Undecaprenyl diphospho N-acetyl-glucosamine  (cytosol)
   Genes: EFEG_RS07365 or (WP_002385799.1 or WP_002356916.1)

7. Minor teichoic acid synthesis (n=30) (TECA4S)
   H2O + 30 UDP-N-acetyl-D-galactosamine(2-) + 30 UDPglucose <=> minor teichoic acid (acetylgalactosamine glucose phosphate, n=30) + 30 UDP + 30 UMP  (cytosol)

8. phospho-N-acetylmuramoyl-pentapeptide-transferase (gamma-glutamate) (PAPPT2), EC 2.7.8.13
   UDP-N-acetylmuramoyl-L-alanyl-gamma-D-glutamyl-L-lysyl-D-alanyl-D-alanine + Undecaprenyl phosphate => Undecaprenyl-diphospho-N-acetylmuramoyl-L-alanyl-gamma-D-glutamyl-L-lysyl-D-alanyl-D-alanine + UMP  (cytosol)
   Genes: WP_002355894.1 or EFEG_RS09810

9. UDP-N-acetylglucosamine-N-acetylmuramyl-(pentapeptide)pyrophosphoryl-undecaprenol N-acetylglucosamine transferase (UAGPT2), EC 2.4.1.227
   Undecaprenyl-diphospho-N-acetylmuramoyl-L-alanyl-gamma-D-glutamyl-L-lysyl-D-alanyl-D-alanine + UDP-N-acetyl-alpha-D-glucosamine(2-) => H+ + Undecaprenyl-diphospho-N-acetylmuramoyl-(N-acetylglucosamine)-L-alanyl-gamma-D-glutamyl-L-lysyl-D-alanyl-D-alanine + UDP  (cytosol)
   Genes: EFEG_RS09820 or WP_002355896.1

10. glutamine synthetase (uaaGgla) (GLNSP2), EC 6.3.1.2
   ATP + Ammonium + Undecaprenyl-diphospho-N-acetylmuramoyl-(N-acetylglucosamine)-L-alanyl-gamma-D-glutamyl-L-lysyl-D-alanyl-D-alanine => ADP + H+ + phosphate + Undecaprenyl-diphospho-N-acetylmuramoyl-(N-acetylglucosamine)-L-alanyl-D-isoglutaminyl-L-lysyl-D-alanyl-D-alanine  (cytosol)
   Genes: EFEG_RS07190

11. phospho-N-acetylmuramoyl-pentapeptide-transferase (meso-2,6-diaminopimelate) (PAPPT3), EC 2.7.8.13
   Undecaprenyl phosphate + UDP-N-acetylmuramoyl-L-alanyl-D-glutamyl-meso-2,6-diaminopimeloyl-D-alanyl-D-alanine => Undecaprenyl-diphospho-N-acetylmuramoyl-L-alanyl-D-glutamyl-meso-2,6-diaminopimeloyl-D-alanyl-D-alanine + UMP  (cytosol)
   Genes: WP_002355894.1 or EFEG_RS09810

12. UDP-N-acetylglucosamine-N-acetylmuramyl-(pentapeptide)pyrophosphoryl-undecaprenol N-acetylglucosamine transferase (UAGPT3), EC 2.4.1.227
   UDP-N-acetyl-alpha-D-glucosamine(2-) + Undecaprenyl-diphospho-N-acetylmuramoyl-L-alanyl-D-glutamyl-meso-2,6-diaminopimeloyl-D-alanyl-D-alanine => H+ + Undecaprenyl-diphospho-N-acetylmuramoyl-(N-acetylglucosamine)-L-ala-D-glu-meso-2,6-diaminopimeloyl-D-ala-D-ala + UDP  (cytosol)
   Genes: WP_002355896.1 or EFEG_RS09820

13. glutamine synthetase (uaagmda) (GLNSP3), EC 6.3.1.2
   ATP + Ammonium + Undecaprenyl-diphospho-N-acetylmuramoyl-(N-acetylglucosamine)-L-ala-D-glu-meso-2,6-diaminopimeloyl-D-ala-D-ala => ADP + H+ + phosphate + Undecaprenyl-diphospho-N-acetylmuramoyl-(N-acetylglucosamine)-L-alanyl-D-glutaminyl-meso-2,6-diaminopimeloyl-D-alanyl-D-alanine  (cytosol)
   Genes: EFEG_RS07190

14. Peptidoglycan subunit synthesis (PEPGLY)
   Peptidoglycan polymer (n-1 subunits) + H+ + Undecaprenyl-diphospho-N-acetylmuramoyl-(N-acetylglucosamine)-L-ala-D-glu-meso-2,6-diaminopimeloyl-D-ala-D-ala => Peptidoglycan polymer (n subunits) + CO2 + Undecaprenyl diphosphate  (cytosol)
   Genes: EFEG_RS11625 or EFEG_RS17635 or EFEG_RS20170

15. undecaprenyl-diphosphatase (UDCPDP), EC 3.6.1.27
   H2O + Undecaprenyl diphosphate => H+ + phosphate + Undecaprenyl phosphate  (cytosol)
   Genes: EFEG_RS07995 or WP_002359728.1

16. Teichoic acid glucose substituted export (TECAGE)
   Peptidoglycan polymer (n-1 subunits) + Prenol-45n teichoic acid-glucose substituted <=> glycerol teichoic acid (n=45), linked, glucose substituted + Undecaprenyl phosphate  (cytosol)
   Genes: EFEG_RS07305 and EFEG_RS07310

17. Teichoic acid unsubstituted export (TECAUE)
   Peptidoglycan polymer (n-1 subunits) + Prenol-45n teichoic acid <=> glycerol teichoic acid (n=45), linked, unsubstituted + Undecaprenyl phosphate  (cytosol)
   Genes: EFEG_RS07310 and EFEG_RS07305

18. Polyglycerol-phosphate alpha-glucosyltransferase (PGPGT)
   Prenol-45n teichoic acid + 45 UDPglucose <=> 45 H+ + Prenol-45n teichoic acid-glucose substituted + 45 UDP  (cytosol)

19. Ethanolamine ammonia-lyase (ETHAAL), EC 4.3.1.7
   Ethanolamine => Acetaldehyde + Ammonium  (cytosol)
   Genes: EFEG_RS19645 or (WP_002363986.1 or EFEG_RS19640) or (EFEG_RS07640 or WP_002356808.1)

20. glucosamine-1-phosphate N-acetyltransferase (G1PACT), EC 2.3.1.157
   Acetyl-CoA + D-Glucosamine 1-phosphate => N-Acetyl-D-glucosamine 1-phosphate + CoA + H+  (cytosol)
   Genes: 565643.5.506_5_4.peg

21. glutamine synthetase (uaaAgld) (GLNSP1), EC 6.3.1.2
   ATP + Ammonium + Undecaprenyl-diphospho-N-acetylmuramoyl-(N-acetylglucosamine)-L-alanyl-D-glutamyl-L-lysyl-D-alanyl-D-alanine => ADP + H+ + phosphate + Undecaprenyl-diphospho-N-acetylmuramoyl-(N-acetylglucosamine)-L-alanyl-D-glutaminyl-L-lysyl-D-alanyl-D-alanine  (cytosol)
   Genes: EFEG_RS07190

22. Hexadecanoyl(palmitoyl)-glycerol-3-phosphate O-acyltransferase (HDG3PACT)
   Glycerol 3-phosphate + fa6coa,Iso-C16:0 CoA Isohexadecanoyl-CoA <=> 1-hexadecanoyl-sn-glycerol 3-phosphate + CoA  (cytosol)
   Genes: WP_002360243.1 or (EFEG_RS16300 and EFEG_RS19700)

23. isoheptadecanoyl-UDP-glucosyltransferase (monoglucosyl) (IHDUDPMG)
   1,2-Diisoheptadecanoyl-sn-glycerol + UDPglucose <=> H+ + Monoglucosyl-1,2 diisoheptadecanoylglycerol + UDP  (cytosol)

24. isoheptadecanoyl-UDP-glucosyltransferase (diglucosyl) (IHDUDPG)
   Monoglucosyl-1,2 diisoheptadecanoylglycerol + UDPglucose <=> Diglucosyl-1,2 diisoheptadecanoylglycerol + H+ + UDP  (cytosol)

25. isoheptadecanoyl-lipoteichoic acid synthesis (n=24), linked, unsubstituted (TECA1SI17), EC 2.7.8.12
   24 CDPglycerol + Diglucosyl-1,2 diisoheptadecanoylglycerol <=> 24 CMP + 24 H+ + Isoheptadecanoyllipoteichoic acid (n=24), linked, unsubstituted  (cytosol)
   Genes: EFEG_RS07235

26. Isoheptadecanoyl-lipoteichoic acid synthesis n=24 linked glucose substituted (TECA2SI17)
   Isoheptadecanoyllipoteichoic acid (n=24), linked, unsubstituted + 24 UDPglucose <=> 24 H+ + Isoheptadecanoyllipoteichoic acid (n=24), linked, glucose substituted + 24 UDP  (cytosol)

27. Isoheptadecanoyl-lipoteichoic acid synthesis n=24 unlinked D-alanine substituted (TECA3SI17)
   24 D-alanine + 24 ATP + Isoheptadecanoyllipoteichoic acid (n=24), linked, unsubstituted => 24 AMP + 24 H2O + Isoheptadecanoyllipoteichoic acid (n=24), linked, D-alanine substituted + 24 Diphosphate  (cytosol)
   Genes: EFEG_RS14300

28. isoheptadecanoyl-lipoteichoic acid synthesis (n=24), linked, N-acetylglucosamine substituted (TECA5SI17), EC 2.7.8.-
   Isoheptadecanoyllipoteichoic acid (n=24), linked, unsubstituted + 24 UDP-N-acetyl-alpha-D-glucosamine(2-) <=> 24 H+ + Isoheptadecanoyllipoteichoic acid (n=24), linked, N-acetyl-D-glucosamine + 24 UDP  (cytosol)
   Genes: EFEG_RS07365

29. phosphoglucosamine mutase (PGAMT), EC 5.4.2.10
   D-Glucosamine 1-phosphate <=> D-Glucosamine 6-phosphate  (cytosol)
   Genes: 565643.5.123_3.peg or 565643.5.1263_3.peg or 565643.5.279_3.peg

30. Stearoyl-glycerol-3-phosphate O-acyltransferase (SGAT)
   Glycerol 3-phosphate + Stearoyl-CoA (n-C18:0CoA) => 1-octadecanoyl-sn-glycerol 3-phosphate + CoA  (cytosol)
   Genes: WP_002360243.1 or (EFEG_RS19700 and EFEG_RS16300)

31. Stearoyl-UDP-glucosyltransferase monoglucosyl (SUDPMGT)
   1,2-Diacyl-sn-glycerol (dioctadecanoyl, n-C18:0) + UDPglucose => H+ + Monoglucosyl-1,2 distearoylglycerol + UDP  (cytosol)

32. Stearoyl-UDP-glucosyltransferase diglucosyl (SUDPDGT)
   Monoglucosyl-1,2 distearoylglycerol + UDPglucose => Diglucosyl-1,2 distearoylglycerol + H+ + UDP  (cytosol)

33. stearoyl-lipoteichoic acid synthesis (n=24), linked, unsubstituted (TECA1S180), EC 2.7.8.12
   24 CDPglycerol + Diglucosyl-1,2 distearoylglycerol <=> 24 CMP + 24 H+ + Stearoyllipoteichoic acid (n=24), linked, unsubstituted  (cytosol)
   Genes: EFEG_RS07235

34. Stearoyl-lipoteichoic acsd synthesis n=24 linked glucose substituted (TECA2S180)
   Stearoyllipoteichoic acid (n=24), linked, unsubstituted + 24 UDPglucose <=> 24 H+ + Stearoyllipoteichoic acid (n=24), linked, glucose substituted + 24 UDP  (cytosol)

35. Stearoyl-lipoteichoic acid synthesis n=24 unlinked D-alanine substituted (TECA3S180)
   24 D-alanine + 24 ATP + Stearoyllipoteichoic acid (n=24), linked, unsubstituted => 24 AMP + 24 H2O + 24 Diphosphate + Stearoyllipoteichoic acid (n=24), linked, D-alanine substituted  (cytosol)
   Genes: EFEG_RS14300

36. stearoyl-lipoteichoic acid synthesis (n=24), linked, N-acetylglucosamine substituted (TECA5S180), EC 2.7.8.-
   Stearoyllipoteichoic acid (n=24), linked, unsubstituted + 24 UDP-N-acetyl-alpha-D-glucosamine(2-) <=> 24 H+ + Stearoyllipoteichoic acid (n=24), linked, N-acetyl-D-glucosamine + 24 UDP  (cytosol)
   Genes: EFEG_RS07365

37. Tetradecanoyl-CoA(myristoyl)-glycerol-3-phosphate O-acyltransferase (TDG3PACT)
   Glycerol 3-phosphate + Tetradecanoyl-CoA (n-C14:0CoA) <=> 1-tetradecanoyl-sn-glycerol 3-phosphate + CoA  (cytosol)
   Genes: WP_002360243.1 or (EFEG_RS19700 and EFEG_RS16300)

38. DTDP-4-Dehydrorhamnose 3, 5-Epimerase (TDPDRE), EC 5.1.3.13
   dTDP-4-dehydro-6-deoxy-alpha-D-glucose(2-) => dTDP-4-dehydro-6-deoxy-L-mannose(2-)  (cytosol)
   Genes: WP_002356893.1 or EFEG_RS07340

39. myristoyl-lipoteichoic acid synthesis (n=24), linked, unsubstituted (TECA1S140), EC 2.7.8.12
   24 CDPglycerol + Diglucosyl-1,2 dimyristoylglycerol <=> 24 CMP + 24 H+ + Myristoyllipoteichoic acid (n=24), linked, unsubstituted  (cytosol)
   Genes: EFEG_RS07235

40. Myristoyl-lipoteichoic acid synthesis n=24 unlinked D-alanine substituted (TECA3S140)
   24 D-alanine + 24 ATP + Myristoyllipoteichoic acid (n=24), linked, unsubstituted => 24 AMP + 24 H2O + Myristoyllipoteichoic acid (n=24), linked, D-alanine substituted + 24 Diphosphate  (cytosol)
   Genes: EFEG_RS14300

41. myristoyl-lipoteichoic acid synthesis (n=24), linked, N-acetylglucosamine substituted (TECA5S140), EC 2.7.8.-
   Myristoyllipoteichoic acid (n=24), linked, unsubstituted + 24 UDP-N-acetyl-alpha-D-glucosamine(2-) <=> 24 H+ + Myristoyllipoteichoic acid (n=24), linked, N-acetyl-D-glucosamine + 24 UDP  (cytosol)
   Genes: EFEG_RS07365

42. palmitoyl-lipoteichoic acid synthesis (n=24), linked, unsubstituted (TECA1S160), EC 2.7.8.12
   24 CDPglycerol + Diglucosyl-1,2 dipalmitoylglycerol <=> 24 CMP + 24 H+ + Palmitoyllipoteichoic acid (n=24), linked, unsubstituted  (cytosol)
   Genes: EFEG_RS07235

43. Palmitoyl-lipoteichoic acid synthesis n=24 unlinked D-alanine substituted (TECA3S160)
   24 D-alanine + 24 ATP + Palmitoyllipoteichoic acid (n=24), linked, unsubstituted => 24 AMP + 24 H2O + Palmitoyllipoteichoic acid (n=24), linked, D-alanine substituted + 24 Diphosphate  (cytosol)
   Genes: EFEG_RS14300

44. palmitoyl-lipoteichoic acid synthesis (n=24), linked, N-acetylglucosamine substituted (TECA5S160), EC 2.7.8.-
   Palmitoyllipoteichoic acid (n=24), linked, unsubstituted + 24 UDP-N-acetyl-alpha-D-glucosamine(2-) <=> 24 H+ + Palmitoyllipoteichoic acid (n=24), linked, N-acetyl-D-glucosamine + 24 UDP  (cytosol)
   Genes: EFEG_RS07365

45. anteisopentadecanoyl-lipoteichoic acid synthesis (n=24), linked, unsubstituted (TECA1SAI15), EC 2.7.8.12
   24 CDPglycerol + Diglucosyl-1,2 dianteisopentadecanoylglycerol <=> Anteisopentadecanoyllipoteichoic acid (n=24), linked, unsubstituted + 24 CMP + 24 H+  (cytosol)
   Genes: EFEG_RS07235

46. Anteisopentadecanoyl-lipoteichoic acid synthesis n=24 unlinked D-alanine substituted (TECA3SAI15)
   Anteisopentadecanoyllipoteichoic acid (n=24), linked, unsubstituted + 24 D-alanine + 24 ATP => Anteisopentadecanoyllipoteichoic acid (n=24), linked, D-alanine substituted + 24 AMP + 24 H2O + 24 Diphosphate  (cytosol)
   Genes: EFEG_RS14300

47. anteisopentadecanoyl-lipoteichoic acid synthesis (n=24), linked, N-acetylglucosamine substituted (TECA5SAI15), EC 2.7.8.-
   Anteisopentadecanoyllipoteichoic acid (n=24), linked, unsubstituted + 24 UDP-N-acetyl-alpha-D-glucosamine(2-) <=> Anteisopentadecanoyllipoteichoic acid (n=24), linked, N-acetyl-D-glucosamine + 24 H+ + 24 UDP  (cytosol)
   Genes: EFEG_RS07365

48. anteisoheptadecanoyl-lipoteichoic acid synthesis (n=24), linked, unsubstituted (TECA1SAI17), EC 2.7.8.12
   24 CDPglycerol + Diglucosyl-1,2 dianteisoheptadecanoylglycerol <=> Anteisoheptadecanoyllipoteichoic acid (n=24), linked, unsubstituted + 24 CMP + 24 H+  (cytosol)
   Genes: EFEG_RS07235

49. Anteisoheptadecanoyl-lipoteichoic acid synthesis n=24 linked glucose substituted (TECA2SAI17)
   Anteisoheptadecanoyllipoteichoic acid (n=24), linked, unsubstituted + 24 UDPglucose <=> Anteisoheptadecanoyllipoteichoic acid (n=24), linked, glucose substituted + 24 H+ + 24 UDP  (cytosol)

50. Anteisoheptadecanoyl-lipoteichoic acid synthesis n=24 unlinked D-alanine substituted (TECA3SAI17)
   Anteisoheptadecanoyllipoteichoic acid (n=24), linked, unsubstituted + 24 D-alanine + 24 ATP => Anteisoheptadecanoyllipoteichoic acid (n=24), linked, D-alanine substituted + 24 AMP + 24 H2O + 24 Diphosphate  (cytosol)
   Genes: EFEG_RS14300

51. anteisoheptadecanoyl-lipoteichoic acid synthesis (n=24), linked, N-acetylglucosamine substituted (TECA5SAI17), EC 2.7.8.-
   Anteisoheptadecanoyllipoteichoic acid (n=24), linked, unsubstituted + 24 UDP-N-acetyl-alpha-D-glucosamine(2-) <=> Anteisoheptadecanoyllipoteichoic acid (n=24), linked, N-acetyl-D-glucosamine + 24 H+ + 24 UDP  (cytosol)
   Genes: EFEG_RS07365

52. isotetradecanoyl-lipoteichoic acid synthesis (n=24), linked, unsubstituted (TECA1SI14), EC 2.7.8.12
   24 CDPglycerol + Diglucosyl-1,2 diisotetradecanoylglycerol <=> 24 CMP + 24 H+ + Isotetradecanoyllipoteichoic acid (n=24), linked, unsubstituted  (cytosol)
   Genes: EFEG_RS07235

53. Isotetradecanoyl-lipoteichoic acid synthesis n=24 unlinked D-alanine substituted (TECA3SI14)
   24 D-alanine + 24 ATP + Isotetradecanoyllipoteichoic acid (n=24), linked, unsubstituted => 24 AMP + 24 H2O + Isotetradecanoyllipoteichoic acid (n=24), linked, D-alanine substituted + 24 Diphosphate  (cytosol)
   Genes: EFEG_RS14300

54. isotetradecanoyl-lipoteichoic acid synthesis (n=24), linked, N-acetylglucosamine substituted (TECA5SI14), EC 2.7.8.-
   Isotetradecanoyllipoteichoic acid (n=24), linked, unsubstituted + 24 UDP-N-acetyl-alpha-D-glucosamine(2-) <=> 24 H+ + Isotetradecanoyllipoteichoic acid (n=24), linked, N-acetyl-D-glucosamine + 24 UDP  (cytosol)
   Genes: EFEG_RS07365

55. isopentadecanoyl-lipoteichoic acid synthesis (n=24), linked, unsubstituted (TECA1SI15), EC 2.7.8.12
   24 CDPglycerol + Diglucosyl-1,2 diisopentadecanoylglycerol <=> 24 CMP + 24 H+ + Isopentadecanoyllipoteichoic acid (n=24), linked, unsubstituted  (cytosol)
   Genes: EFEG_RS07235

56. Isopentadecanoyl-lipoteichoic acid synthesis n=24 unlinked D-alanine substituted (TECA3SI15)
   24 D-alanine + 24 ATP + Isopentadecanoyllipoteichoic acid (n=24), linked, unsubstituted => 24 AMP + 24 H2O + Isopentadecanoyllipoteichoic acid (n=24), linked, D-alanine substituted + 24 Diphosphate  (cytosol)
   Genes: EFEG_RS14300

57. isopentadecanoyl-lipoteichoic acid synthesis (n=24), linked, N-acetylglucosamine substituted (TECA5SI15), EC 2.7.8.-
   Isopentadecanoyllipoteichoic acid (n=24), linked, unsubstituted + 24 UDP-N-acetyl-alpha-D-glucosamine(2-) <=> 24 H+ + Isopentadecanoyllipoteichoic acid (n=24), linked, N-acetyl-D-glucosamine + 24 UDP  (cytosol)
   Genes: EFEG_RS07365

58. isohexadecanoyl-lipoteichoic acid synthesis (n=24), linked, unsubstituted (TECA1SI16), EC 2.7.8.12
   24 CDPglycerol + Diglucosyl-1,2 diisohexadecanoylglycerol <=> 24 CMP + 24 H+ + Isohexadecanoyllipoteichoic acid (n=24), linked, unsubstituted  (cytosol)
   Genes: EFEG_RS07235

59. Isohexadecanoyl-lipoteichoic acid synthesis n=24 unlinked D-alanine substituted (TECA3SI16)
   24 D-alanine + 24 ATP + Isohexadecanoyllipoteichoic acid (n=24), linked, unsubstituted => 24 AMP + 24 H2O + Isohexadecanoyllipoteichoic acid (n=24), linked, D-alanine substituted + 24 Diphosphate  (cytosol)
   Genes: EFEG_RS14300

60. isohexadecanoyl-lipoteichoic acid synthesis (n=24), linked, N-acetylglucosamine substituted (TECA5SI16), EC 2.7.8.-
   Isohexadecanoyllipoteichoic acid (n=24), linked, unsubstituted + 24 UDP-N-acetyl-alpha-D-glucosamine(2-) <=> 24 H+ + Isohexadecanoyllipoteichoic acid (n=24), linked, N-acetyl-D-glucosamine + 24 UDP  (cytosol)
   Genes: EFEG_RS07365

61. UDP-N-acetylenolpyruvoylglucosamine reductase (UAPGR), EC 1.1.1.158
   H+ + NADPH + UDP-N-acetyl-3-O-(1-carboxyvinyl)-D-glucosamine => NADP+ + UDP-N-acetylmuramate  (cytosol)
   Genes: EFEG_RS14240 or WP_002356404.1

62. UDP-N-acetylmuramoyl-L-alanine synthetase (UAMAS), EC 6.3.2.8
   L-alanine + ATP + UDP-N-acetylmuramate => ADP + H+ + phosphate + UDP-N-acetylmuramoyl-L-alanine  (cytosol)
   Genes: EFEG_RS20565

63. UDP-N-acetylmuramoyl-L-alanyl-D-glutamate synthetase (UAMAGS), EC 6.3.2.9
   ATP + D-Glutamate + UDP-N-acetylmuramoyl-L-alanine => ADP + H+ + phosphate + UDP-N-acetylmuramoyl-L-alanyl-D-glutamate  (cytosol)
   Genes: WP_002358885.1 or EFEG_RS09815

64. UDP-N-acetylmuramoyl-L-alanyl-D-glutamate:L-lysine ligase (AMAGLL)
   ATP + L-lysine + UDP-N-acetylmuramoyl-L-alanyl-D-glutamate <=> ADP + H+ + phosphate + UDP-N-acetylmuramoyl-L-alanyl-alpha-D-glutamyl-L-lysine  (cytosol)
   Genes: WP_002385677.1 or EFEG_RS14515

65. UDP-N-acetylmuramoyl-L-alanyl-D-glutamyl-meso-2,6-diaminopimelate synthetase (UAAGDS), EC 6.3.2.13
   meso-2,6-Diaminoheptanedioate + ATP + UDP-N-acetylmuramoyl-L-alanyl-D-glutamate => ADP + H+ + phosphate + UDP-N-acetylmuramoyl-L-alanyl-D-gamma-glutamyl-meso-2,6-diaminopimelate  (cytosol)
   Genes: WP_002355117.1

66. UDP-N-acetylmuramoyl-L-alanyl-D-glutamyl-meso-2,6-diaminopimeloyl-D-alanyl-D-alanine synthetase (UGMDDS), EC 6.3.2.15
   D-Alanyl-D-alanine + ATP + UDP-N-acetylmuramoyl-L-alanyl-D-gamma-glutamyl-meso-2,6-diaminopimelate => ADP + H+ + phosphate + UDP-N-acetylmuramoyl-L-alanyl-D-glutamyl-meso-2,6-diaminopimeloyl-D-alanyl-D-alanine  (cytosol)
   Genes: WP_002355722.1

67. Undecaprenyl diphosphate synthase (UDCPDPS), EC 2.5.1.31
   Farnesyl diphosphate + 8 Isopentenyl diphosphate => 8 Diphosphate + Undecaprenyl diphosphate  (cytosol)
   Genes: EFEG_RS08215

Genes: EFEG_RS07365, WP_002385799.1, WP_002356916.1, EFEG_RS08940, EFEG_RS11930, WP_002363108.1, WP_002364548.1, EFEG_RS14315, WP_002356389.1, EFEG_RS14305, EFEG_RS14300, EFEG_RS14310, WP_002385677.1, EFEG_RS14515, EFEG_RS09810, WP_002355894.1, EFEG_RS07235, EFEG_RS19645, WP_002363986.1, EFEG_RS19640, EFEG_RS07640, WP_002356808.1, 565643.5.506_5_4.peg, EFEG_RS07190, WP_002360243.1, EFEG_RS16300, EFEG_RS19700, EFEG_RS11625, EFEG_RS17635, EFEG_RS20170, 565643.5.123_3.peg, 565643.5.1263_3.peg, 565643.5.279_3.peg, WP_002356893.1, EFEG_RS07340, EFEG_RS07305, EFEG_RS07310, WP_002355117.1, EFEG_RS09820, WP_002355896.1, WP_002358885.1, EFEG_RS09815, EFEG_RS20565, EFEG_RS14240, WP_002356404.1, EFEG_RS07995, WP_002359728.1, EFEG_RS08215, WP_002355722.1